One subsystem of Lactobacillus delbrueckii subsp. lactis strain CNRZ327 (Tjmoutinho/Lactobacillus), a genome-scale metabolic model of Lactobacillus delbrueckii subsp. lactis: 6 reactions and 6 genes.
The model file names no subsystems; reactions are grouped by the subsystem or pathway that their identifiers have in BiGG, VMH, KEGG or MetaCyc, so a group may be only a fragment of its pathway.

1. (S)-2-Methyl-3-oxopropanoyl-CoA:pyruvate carboxyltransferase, EC 2.1.3.1
   Pyruvate + D-methylmalonyl-CoA <=> Oxaloacetate + Propionyl-CoA  (cytosol)
   Genes: 29397_._12_._peg_._1149

2. Malonyl-CoA:pyruvate carboxytransferase, EC 2.1.3.1
   Pyruvate + Malonyl-CoA <=> Acetyl-CoA + Oxaloacetate  (cytosol)
   Genes: 29397_._12_._peg_._1149

3. propanoyl-CoA:phosphate propanoyltransferase, EC 2.3.1.-, 2.3.1.222, 2.3.1.8
   Phosphate + Propionyl-CoA <=> CoA + Propionyl phosphate  (cytosol)
   Genes: 29397_._12_._peg_._767

4. ATP:propanoate phosphotransferase, EC 2.7.2.1, 2.7.2.15
   ATP + Propionate <=> ADP + Propionyl phosphate  (cytosol)
   Genes: 29397_._12_._peg_._803

5. 3-oxopropanoate:NADP+ oxidoreductase (CoA-malonylating), EC 1.2.1.-, 1.2.1.18, 1.2.1.75
   NADP + CoA + 3-Oxopropanoate <=> NADPH + H+ + Malonyl-CoA  (cytosol)
   Genes: 29397_._12_._peg_._1441

6. 2-Hydroxybutyrate:NAD+ oxidoreductase, EC 1.1.1.27
   NAD + 2-Hydroxybutyrate <=> NADH + H+ + 2-Oxobutyrate  (cytosol)
   Genes: 29397_._12_._peg_._184 or 29397_._12_._peg_._206

Subsystem: Propanoate metabolism